Inositol phosphate metabolism in Listeria monocytogenes
Subsystem of Listeria_monocytogenes_SLCC_2540 (opencobra/cobratoolbox), a genome-scale metabolic model of Listeria monocytogenes. It holds 9 reactions and 6 genes.

1. myo-inositol 1-phosphatase, EC 3.1.3.25
   Water + 1D-myo-inositol 1-phosphate(2-) → hydrogenphosphate + myo-inositol  (cytosol)
   Genes: 879089.6.peg.1065

2. inositol 2 dehydrogenase, EC 1.1.1.18
   Nicotinamide adenine dinucleotide + myo-inositol → proton + 2-Inosose + Nicotinamide adenine dinucleotide - reduced  (cytosol)
   Genes: 879089.6.peg.2254

3. 2-Inosose dehydratase, EC 4.2.1.44
   2-Inosose → Water + D-2,3-Diketo 4-deoxy-epi-inositol  (cytosol)
   Genes: 879089.6.peg.2257

4. D-2,3-Diketo 4-deoxy-epi-inositol dehydratase, EC 3.7.1
   Water + D-2,3-Diketo 4-deoxy-epi-inositol → proton + 2-deoxy-5-keto-D-gluconic acid  (cytosol)
   Genes: 879089.6.peg.400

5. 5-deoxy-glucuronate isomerase (EC 5.3.1.-)
   5-Deoxy glucuronic acid ⇌ 2-deoxy-5-keto-D-gluconic acid  (cytosol)
   Genes: 879089.6.peg.398

6. 2-Deoxy-5-Keto-D-gluconate kinase, EC 2.7.1.92
   2-deoxy-5-keto-D-gluconic acid + ATP → proton + ADP + 6-phosphonato-5-dehydro-2-deoxy-D-gluconate(3-)  (cytosol)
   Genes: 879089.6.peg.398 and 879089.6.peg.399

7. D-2,3-Dikety 4-deoxy-epi-inisitol dehydratase
   Water + D-2,3-Diketo 4-deoxy-epi-inositol → proton + 5-Deoxy glucuronic acid  (cytosol)
   Genes: 879089.6.peg.400

8. myo-inositol 3-phosphatase, EC 3.1.3.25
   Water + 1D-myo-inositol 3-phosphate(2-) → hydrogenphosphate + myo-inositol  (cytosol)
   Genes: 879089.6.peg.1065

9. myo-inositol 4-phosphatase, EC 3.1.3.25
   Water + 1D-myo-inositol 4-phosphate(2-) → hydrogenphosphate + myo-inositol  (cytosol)
   Genes: 879089.6.peg.1065

Genes: 879089.6.peg.2257, 879089.6.peg.398, 879089.6.peg.399, 879089.6.peg.400, 879089.6.peg.2254, 879089.6.peg.1065